One subsystem of BP (cumbof/muODE), a genome-scale metabolic model of an organism or community that the file does not name: 6 reactions and 3 genes.

- H2O + NAD => 2 H+ + AMP + Nicotinamide ribonucleotide in the cytosol. NAD+ phosphohydrolase (EC 3.6.1.23, 3.6.1.9), encoded by ABXX02000002_1_14 or ABXX02000005_1_92.
- ATP + Nicotinamide ribonucleotide <=> NAD + PPi in the cytosol. ATP:nicotinamide-nucleotide adenylyltransferase (EC 2.7.7.18), no gene assigned.
- ATP + NH3 + Deamido-NAD => 2 H+ + NAD + AMP + PPi in the cytosol. deamido-NAD+:ammonia ligase (AMP-forming) (EC 6.3.5.1), encoded by ABXX02000003_1_436.
- H2O + ATP + L-Glutamine + Deamido-NAD => 2 H+ + NAD + AMP + L-Glutamate + PPi in the cytosol. Deamido-NAD+:L-glutamine amido-ligase (AMP-forming) (EC 6.3.5.1), encoded by ABXX02000003_1_436.
- H2O + Deamido-NAD => 2 H+ + AMP + Nicotinate ribonucleotide in the cytosol. Deamino-NAD+ nucleotidohydrolase (EC 3.6.1.23, 3.6.1.9), encoded by ABXX02000002_1_14 or ABXX02000005_1_92.
- ATP + Nicotinate ribonucleotide <=> PPi + Deamido-NAD in the cytosol. ATP:nicotinamide-nucleotide adenylyltransferase (EC 2.7.7.18), no gene assigned.

Subsystem: NAD salvage pathway II (PNC IV cycle)